D-Glutamine and D-glutamate metabolism in Lactiplantibacillus plantarum
Subsystem of Lactobacillus plantarum strain CIF17AN8 (Tjmoutinho/Lactobacillus), a genome-scale metabolic model of Lactiplantibacillus plantarum. It holds 3 reactions and 3 genes.
The model file names no subsystems; reactions are grouped by the subsystem or pathway that their identifiers have in BiGG, VMH, KEGG or MetaCyc, so a group may be only a fragment of its pathway.

reaction | equation | compartment | EC | gene rule | PMID
glutamate racemase | L-Glutamate ⇌ D-Glutamate | cytosol | 5.1.1.3 | 1590_._347_._peg_._2678 or 1590_._347_._peg_._1780 | -
UDP-N-acetylmuramoyl-L-alanine:D-glutamate ligase(ADP-forming) | ATP + D-Glutamate + UDP-N-acetylmuramoyl-L-alanine → ADP + Phosphate + H+ + UDP-N-acetylmuramoyl-L-alanyl-D-glutamate | cytosol | 6.3.2.9 | 1590_._347_._peg_._1770 | -
UDP-N-acetylmuramate:L-alanine ligase (ADP-forming) | ATP + L-Alanine + UDP-MurNAc → ADP + Phosphate + H+ + UDP-N-acetylmuramoyl-L-alanine | cytosol | 6.3.2.8 | - | -